Aliivibrio_sp_A23_bc67_testmultiplegenomes (TheMEMOLab/SalmonMicrobialGenomeAtlas_SMGA): Fatty acid elongation
Organism: an organism or community that the file does not name
14 reactions and 6 genes.
The model file names no subsystems; reactions are grouped by the subsystem or pathway that their identifiers have in BiGG, VMH, KEGG or MetaCyc, so a group may be only a fragment of its pathway.

1. butanoyl CoA acetyl CoA C butanoyltransferase, EC 2.3.1.16, 2.3.1.9
   Acetyl-CoA + Butanoyl-CoA <=> CoA + 3-Oxohexanoyl-CoA  (cytosol)
   Genes: Aliivibrio_sp._A23_bc67__testmultiplegenomes.RAST.CDS.224 or Aliivibrio_sp._A23_bc67__testmultiplegenomes.RAST.CDS.980

2. S hydroxyhexanoyl CoA NAD plus oxidoreductase, EC 1.1.1.211, 1.1.1.35
   NAD+ + (S)-3-Hydroxyhexanoyl-CoA <=> H+ + NADH + 3-Oxohexanoyl-CoA  (cytosol)
   Genes: Aliivibrio_sp._A23_bc67__testmultiplegenomes.RAST.CDS.223 or Aliivibrio_sp._A23_bc67__testmultiplegenomes.RAST.CDS.981

3. Palmitoyl CoA hydrolase, EC 3.1.2.2, 3.1.2.22
   H2O + Palmitoyl-CoA (n-C16:0CoA) => H+ + CoA + Hexadecanoate (n-C16:0)  (cytosol)
   Genes: Aliivibrio_sp._A23_bc67__testmultiplegenomes.RAST.CDS.1277

4. Octanoyl CoA acetyl CoA C acyltransferase, EC 2.3.1.16
   Acetyl-CoA + Octanoyl-CoA (n-C8:0CoA) <=> CoA + 3-Oxodecanoyl-CoA  (cytosol)
   Genes: (Aliivibrio_sp._A23_bc67__testmultiplegenomes.RAST.CDS.980 or Aliivibrio_sp._A23_bc67__testmultiplegenomes.RAST.CDS.224) or (Aliivibrio_sp._A23_bc67__testmultiplegenomes.RAST.CDS.224 or Aliivibrio_sp._A23_bc67__testmultiplegenomes.RAST.CDS.980)

5. myristoyl CoA acetylCoA C myristoyltransferase, EC 2.3.1.155, 2.3.1.16
   Acetyl-CoA + Tetradecanoyl-CoA (n-C14:0CoA) <=> CoA + 3-Oxohexadecanoyl-CoA  (cytosol)
   Genes: Aliivibrio_sp._A23_bc67__testmultiplegenomes.RAST.CDS.224 or Aliivibrio_sp._A23_bc67__testmultiplegenomes.RAST.CDS.980

6. S 3 Hydroxydodecanoyl CoA hydro lyase, EC 4.2.1.17, 4.2.1.74
   (S)-3-Hydroxydodecanoyl-CoA <=> H2O + Trans-Dodec-2-enoyl-CoA  (cytosol)
   Genes: Aliivibrio_sp._A23_bc67__testmultiplegenomes.RAST.CDS.3857 or Aliivibrio_sp._A23_bc67__testmultiplegenomes.RAST.CDS.981 or Aliivibrio_sp._A23_bc67__testmultiplegenomes.RAST.CDS.223

7. S 3 Hydroxyhexadecanoyl CoA hydro lyase, EC 4.2.1.17, 4.2.1.74
   (S)-3-Hydroxyhexadecanoyl-CoA <=> H2O + Trans-Hexadec-2-enoyl-CoA  (cytosol)
   Genes: Aliivibrio_sp._A23_bc67__testmultiplegenomes.RAST.CDS.223 or Aliivibrio_sp._A23_bc67__testmultiplegenomes.RAST.CDS.3857 or Aliivibrio_sp._A23_bc67__testmultiplegenomes.RAST.CDS.981

8. S 3 Hydroxytetradecanoyl CoA hydro lyase, EC 4.2.1.17, 4.2.1.74
   (S)-3-Hydroxytetradecanoyl-CoA <=> H2O + Trans-Tetradec-2-enoyl-CoA  (cytosol)
   Genes: Aliivibrio_sp._A23_bc67__testmultiplegenomes.RAST.CDS.3857 or Aliivibrio_sp._A23_bc67__testmultiplegenomes.RAST.CDS.981 or Aliivibrio_sp._A23_bc67__testmultiplegenomes.RAST.CDS.223

9. Decanoyl CoA acetyl CoA C acyltransferase, EC 2.3.1.16
   Acetyl-CoA + Decanoyl-CoA (n-C10:0CoA) <=> CoA + 3-Oxododecanoyl-CoA  (cytosol)
   Genes: (Aliivibrio_sp._A23_bc67__testmultiplegenomes.RAST.CDS.224 or Aliivibrio_sp._A23_bc67__testmultiplegenomes.RAST.CDS.980) or (Aliivibrio_sp._A23_bc67__testmultiplegenomes.RAST.CDS.980 or Aliivibrio_sp._A23_bc67__testmultiplegenomes.RAST.CDS.224)

10. S Hydroxydecanoyl CoA hydro lyase, EC 4.2.1.17, 4.2.1.74
   (S)-3-Hydroxydecanoyl-CoA <=> H2O + Trans-Dec-2-enoyl-CoA  (cytosol)
   Genes: Aliivibrio_sp._A23_bc67__testmultiplegenomes.RAST.CDS.223 or Aliivibrio_sp._A23_bc67__testmultiplegenomes.RAST.CDS.981 or Aliivibrio_sp._A23_bc67__testmultiplegenomes.RAST.CDS.3857

11. S Hydroxyoctanoyl CoA hydro lyase, EC 4.2.1.17, 4.2.1.74
   (S)-3-Hydroxyoctanoyl-CoA <=> H2O + Trans-Oct-2-enoyl-CoA  (cytosol)
   Genes: Aliivibrio_sp._A23_bc67__testmultiplegenomes.RAST.CDS.223 or Aliivibrio_sp._A23_bc67__testmultiplegenomes.RAST.CDS.981 or Aliivibrio_sp._A23_bc67__testmultiplegenomes.RAST.CDS.3857

12. Hexanoyl CoA acetyl CoA C acyltransferase, EC 2.3.1.16
   Acetyl-CoA + Hexanoyl-CoA (n-C6:0CoA) <=> CoA + 3-Oxooctanoyl-CoA  (cytosol)
   Genes: Aliivibrio_sp._A23_bc67__testmultiplegenomes.RAST.CDS.224 or Aliivibrio_sp._A23_bc67__testmultiplegenomes.RAST.CDS.980

13. S Hydroxyhexanoyl CoA hydro lyase, EC 4.2.1.-, 4.2.1.17, 4.2.1.74
   (S)-3-Hydroxyhexanoyl-CoA <=> H2O + Trans-Hex-2-enoyl-CoA  (cytosol)
   Genes: Aliivibrio_sp._A23_bc67__testmultiplegenomes.RAST.CDS.981 or Aliivibrio_sp._A23_bc67__testmultiplegenomes.RAST.CDS.3857 or Aliivibrio_sp._A23_bc67__testmultiplegenomes.RAST.CDS.223

14. Lauroyl CoA acetyl CoA C acyltransferase, EC 2.3.1.16
   Acetyl-CoA + Dodecanoyl-CoA (n-C12:0CoA) <=> CoA + 3-Oxotetradecanoyl-CoA  (cytosol)
   Genes: (Aliivibrio_sp._A23_bc67__testmultiplegenomes.RAST.CDS.980 or Aliivibrio_sp._A23_bc67__testmultiplegenomes.RAST.CDS.224) or (Aliivibrio_sp._A23_bc67__testmultiplegenomes.RAST.CDS.980 or Aliivibrio_sp._A23_bc67__testmultiplegenomes.RAST.CDS.224)

Genes: Aliivibrio_sp._A23_bc67__testmultiplegenomes.RAST.CDS.224, Aliivibrio_sp._A23_bc67__testmultiplegenomes.RAST.CDS.980, Aliivibrio_sp._A23_bc67__testmultiplegenomes.RAST.CDS.1277, Aliivibrio_sp._A23_bc67__testmultiplegenomes.RAST.CDS.3857, Aliivibrio_sp._A23_bc67__testmultiplegenomes.RAST.CDS.981, Aliivibrio_sp._A23_bc67__testmultiplegenomes.RAST.CDS.223